A KEGG organism pathway
Organism: Streptococcus urinalis (Prokaryotes > Bacteria > Bacilli > Streptococcus)
Genes are placed on KEGG's reference pathway by orthology. The organism may not use every step.

Reaction sequence 1:
1) alpha-D-Glucose => alpha-D-Glucose 6-phosphate. ATP + alpha-D-Glucose <=> ADP + alpha-D-Glucose 6-phosphate (R01786, EC 2.7.1.2). Catalysed by glucokinase: glcK (NCTC13766_00537).
2) alpha-D-Glucose 6-phosphate <=> D-Fructose 6-phosphate (R13199, EC 5.3.1.9). Catalysed by glucose-6-phosphate isomerase: pgi (NCTC13766_00129).
3) D-Fructose 6-phosphate => D-Fructose 1,6-bisphosphate. ATP + D-Fructose 6-phosphate <=> ADP + D-Fructose 1,6-bisphosphate (R00756, EC 2.7.1.11). Catalysed by 6-phosphofructokinase 1: pfkA (NCTC13766_01270).
4) D-Fructose 1,6-bisphosphate <=> Glycerone phosphate + D-Glyceraldehyde 3-phosphate (R01068, EC 4.1.2.13). Catalysed by fructose-bisphosphate aldolase, class II: fba_1 (NCTC13766_00325).
5) Glycerone phosphate <=> D-Glyceraldehyde 3-phosphate. D-Glyceraldehyde 3-phosphate <=> Glycerone phosphate (R01015, EC 5.3.1.1). Catalysed by triosephosphate isomerase (TIM): tpiA (NCTC13766_01449), NCTC13766_01847.
6) D-Glyceraldehyde 3-phosphate <=> 3-Phospho-D-glyceroyl phosphate. D-Glyceraldehyde 3-phosphate + Orthophosphate + NAD+ <=> 3-Phospho-D-glyceroyl phosphate + NADH + H+ (R01061, EC 1.2.1.12). Catalysed by glyceraldehyde 3-phosphate dehydrogenase (phosphorylating): gapA (NCTC13766_00187).
7) 3-Phospho-D-glyceroyl phosphate <=> 3-Phospho-D-glycerate. ATP + 3-Phospho-D-glycerate <=> ADP + 3-Phospho-D-glyceroyl phosphate (R01512, EC 2.7.2.3). Catalysed by phosphoglycerate kinase: pgk (NCTC13766_00189).
8) 3-Phospho-D-glycerate <=> 2-Phospho-D-glycerate. 2-Phospho-D-glycerate <=> 3-Phospho-D-glycerate (R01518, EC 5.4.2.11). Catalysed by 2,3-bisphosphoglycerate-dependent phosphoglycerate mutase: gpmA_1 (NCTC13766_00582).
9) 2-Phospho-D-glycerate <=> Phosphoenolpyruvate. 2-Phospho-D-glycerate <=> Phosphoenolpyruvate + H2O (R00658, EC 4.2.1.11). Catalysed by enolase 1/2/3: eno (NCTC13766_00870).
10) Phosphoenolpyruvate => Pyruvate. ATP + Pyruvate <=> ADP + Phosphoenolpyruvate (R00200, EC 2.7.1.40). Catalysed by pyruvate kinase: pyk (NCTC13766_01269).

Reaction sequence 2:
1) D-Fructose 6-phosphate + D-Glyceraldehyde 3-phosphate <=> D-Erythrose 4-phosphate + D-Xylulose 5-phosphate (R01067, EC 2.2.1.1). Catalysed by transketolase: tktB (NCTC13766_00426).
2) D-Erythrose 4-phosphate + D-Fructose 6-phosphate <=> Sedoheptulose 7-phosphate + D-Glyceraldehyde 3-phosphate. Sedoheptulose 7-phosphate + D-Glyceraldehyde 3-phosphate <=> D-Erythrose 4-phosphate + D-Fructose 6-phosphate (R08575, EC 2.2.1.2). Catalysed by transaldolase: tal_1 (NCTC13766_00425), tal_2 (NCTC13766_01837).
3) Sedoheptulose 7-phosphate + D-Glyceraldehyde 3-phosphate <=> D-Ribose 5-phosphate + D-Xylulose 5-phosphate (R01641, EC 2.2.1.1). Catalysed by transketolase: tktB.
4) D-Xylulose 5-phosphate <=> D-Ribulose 5-phosphate. D-Ribulose 5-phosphate <=> D-Xylulose 5-phosphate (R01529, EC 5.1.3.1). Catalysed by ribulose-phosphate 3-epimerase: rpe (NCTC13766_00178).
5) D-Ribulose 5-phosphate <=> D-Ribose 5-phosphate. D-Ribose 5-phosphate <=> D-Ribulose 5-phosphate (R01056, EC 5.3.1.6). Catalysed by ribose 5-phosphate isomerase A: rpiA (NCTC13766_01306).

Reaction sequence 3:
1) 3-Phospho-D-glycerate => 3-Phosphonooxypyruvate. 3-Phospho-D-glycerate + NAD+ <=> 3-Phosphonooxypyruvate + NADH + H+ (R01513, EC 1.1.1.95). Catalysed by D-3-phosphoglycerate dehydrogenase / 2-oxoglutarate reductase: serA (NCTC13766_01673), hprA (NCTC13766_01851).
2) 3-Phosphonooxypyruvate => O-Phospho-L-serine. O-Phospho-L-serine + 2-Oxoglutarate <=> 3-Phosphonooxypyruvate + L-Glutamate (R04173, EC 2.6.1.52). Catalysed by phosphoserine aminotransferase: serC_1 (NCTC13766_01675).
3) O-Phospho-L-serine => L-Serine. O-Phospho-L-serine + H2O <=> L-Serine + Orthophosphate (R00582, EC 3.1.3.3). Catalysed by phosphoserine phosphatase: serB (NCTC13766_00867).

Reaction sequence 4:
1) L-Serine => O-Acetyl-L-serine. L-Serine + Acetyl-CoA <=> O-Acetyl-L-serine + CoA (R00586, EC 2.3.1.30). Catalysed by serine O-acetyltransferase: cysE (NCTC13766_01873).
2) O-Acetyl-L-serine + Hydrogen sulfide => L-Cysteine. O-Acetyl-L-serine + Hydrogen sulfide <=> L-Cysteine + Acetate (R00897, EC 2.5.1.47). Catalysed by cysteine synthase: cysK (NCTC13766_00469).

Reaction sequence 5:
1) Acetyl-CoA <=> Acetyl phosphate. Acetyl-CoA + Orthophosphate <=> CoA + Acetyl phosphate (R00230, EC 2.3.1.8). Catalysed by phosphate acetyltransferase: eutD (NCTC13766_01046).
2) Acetyl phosphate <=> Acetate. ATP + Acetate <=> ADP + Acetyl phosphate (R00315, EC 2.7.2.1). Catalysed by acetate kinase: ackA_2 (NCTC13766_02104), ackA_3 (NCTC13766_02105).

Reaction sequence 6 (genes listed for only part of it):
1) Phosphoenolpyruvate => Oxaloacetate. Orthophosphate + Oxaloacetate <=> H2O + Phosphoenolpyruvate + CO2 (R00345, EC 4.1.1.31). Catalysed by phosphoenolpyruvate carboxylase: ppc (NCTC13766_01454).
2) Oxaloacetate <=> (S)-Malate. Reaction R00343. No gene is listed for this step.
3) (S)-Malate <=> Pyruvate + CO2. Reaction R00216. No gene is listed for this step.
4) Pyruvate => Phosphoenolpyruvate. ATP + Pyruvate + Orthophosphate <=> AMP + Phosphoenolpyruvate + Diphosphate (R00206, EC 2.7.9.1). Catalysed by pyruvate, orthophosphate dikinase: ppdK (NCTC13766_01970).

Further reactions:
  Acetyl-CoA => Malonyl-CoA. ATP + Acetyl-CoA + HCO3- <=> ADP + Orthophosphate + Malonyl-CoA (R00742, EC 6.4.1.2). Catalysed by acetyl-CoA carboxylase, biotin carboxylase subunit: accC (NCTC13766_01728); acetyl-CoA carboxylase carboxyl transferase subunit alpha: accA (NCTC13766_01726); acetyl-CoA carboxylase carboxyl transferase subunit beta: accD (NCTC13766_01727); acetyl-CoA carboxylase biotin carboxyl carrier protein: accB (NCTC13766_01730).
  Acetoacetyl-CoA <=> Acetyl-CoA. 2 Acetyl-CoA <=> CoA + Acetoacetyl-CoA (R00238, EC 2.3.1.9). Catalysed by acetyl-CoA C-acetyltransferase: NCTC13766_00503.
  D-Erythrose 4-phosphate + Glycerone phosphate => Sedoheptulose 1,7-bisphosphate. Sedoheptulose 1,7-bisphosphate <=> Glycerone phosphate + D-Erythrose 4-phosphate (R01829, EC 4.1.2.13). Catalysed by fructose-bisphosphate aldolase, class II: fba_1.
  Glycine => L-Serine. 5,10-Methylenetetrahydrofolate + Glycine + H2O <=> Tetrahydrofolate + L-Serine (R00945, EC 2.1.2.1). Catalysed by glycine hydroxymethyltransferase: glyA (NCTC13766_01066).
  Glycine => Ammonia. Glycine + Tetrahydrofolate + NAD+ <=> 5,10-Methylenetetrahydrofolate + Ammonia + CO2 + NADH + H+ (R01221, EC 1.4.1.27). Catalysed by dihydrolipoyl dehydrogenase: NCTC13766_01355, lpdA (NCTC13766_01882).
  D-Glucono-1,5-lactone 6-phosphate => 6-Phospho-D-gluconate. D-Glucono-1,5-lactone 6-phosphate + H2O <=> 6-Phospho-D-gluconate (R02035, EC 3.1.1.31). Catalysed by 6-phosphogluconolactonase: NCTC13766_01374.
  Formate + Tetrahydrofolate => 10-Formyltetrahydrofolate. Tetrahydrofolate + Formate + ATP <=> ADP + Orthophosphate + 10-Formyltetrahydrofolate (R00943, EC 6.3.4.3). Catalysed by formate--tetrahydrofolate ligase: fhs1 (NCTC13766_01202).
  10-Formyltetrahydrofolate => 5,10-Methenyltetrahydrofolate. 5,10-Methenyltetrahydrofolate + H2O <=> 10-Formyltetrahydrofolate + H+ (R01655, EC 3.5.4.9). Catalysed by methylenetetrahydrofolate dehydrogenase (NADP+) / methenyltetrahydrofolate cyclohydrolase: folD (NCTC13766_00560).
  5,10-Methenyltetrahydrofolate => 5,10-Methylenetetrahydrofolate. 5,10-Methylenetetrahydrofolate + NADP+ <=> 5,10-Methenyltetrahydrofolate + NADPH (R01220, EC 1.5.1.5). Catalysed by methylenetetrahydrofolate dehydrogenase (NADP+) / methenyltetrahydrofolate cyclohydrolase: folD.
  Dihydrolipoylprotein => Lipoylprotein. Dihydrolipoylprotein + NAD+ <=> Lipoylprotein + NADH + H+ (R03815, EC 1.8.1.4). Catalysed by dihydrolipoyl dehydrogenase: NCTC13766_01355, lpdA.
  D-Ribose 5-phosphate <=> 5-Phospho-alpha-D-ribose 1-diphosphate. ATP + D-Ribose 5-phosphate <=> AMP + 5-Phospho-alpha-D-ribose 1-diphosphate (R01049, EC 2.7.6.1). Catalysed by ribose-phosphate pyrophosphokinase: prs2 (NCTC13766_01041), prs (NCTC13766_02252).
  Pyruvate => Acetyl-CoA. Pyruvate + CoA + NAD+ <=> Acetyl-CoA + CO2 + NADH + H+ (R00209, EC 1.2.1.104). Catalysed by pyruvate dehydrogenase E1 component subunit alpha: acoA_1 (NCTC13766_01358), acoA_2 (NCTC13766_01885); pyruvate dehydrogenase E1 component subunit beta: bfmBAB (NCTC13766_01357), acoB (NCTC13766_01884); dihydrolipoyl dehydrogenase: NCTC13766_01355, lpdA; pyruvate dehydrogenase E2 component (dihydrolipoyllysine-residue acetyltransferase): acoC_1 (NCTC13766_01356), acoC_2 (NCTC13766_01883).
  (S)-3-Hydroxybutanoyl-CoA <=> Acetoacetyl-CoA. (S)-3-Hydroxybutanoyl-CoA + NADP+ <=> Acetoacetyl-CoA + NADPH + H+ (R01976, EC 1.1.1.157). Catalysed by 3-hydroxybutyryl-CoA dehydrogenase: fadB2 (NCTC13766_00727).
  D-Glyceraldehyde 3-phosphate => 3-Phospho-D-glycerate. D-Glyceraldehyde 3-phosphate + NADP+ + H2O <=> 3-Phospho-D-glycerate + NADPH + H+ (R01058, EC 1.2.1.9). Catalysed by glyceraldehyde-3-phosphate dehydrogenase (NADP+): gapN (NCTC13766_00637).
  2-Oxoglutarate => Succinyl-CoA. 2-Oxoglutarate + CoA + NAD+ <=> Succinyl-CoA + CO2 + NADH + H+ (R08549, EC 1.2.1.105). Catalysed by dihydrolipoyl dehydrogenase: NCTC13766_01355, lpdA.
  alpha-D-Glucose 6-phosphate <=> beta-D-Fructose 6-phosphate (R02740, EC 5.3.1.9). Catalysed by glucose-6-phosphate isomerase: pgi.
  L-Serine => Ammonia + Pyruvate. L-Serine <=> Pyruvate + Ammonia (R00220, EC 4.3.1.17). Catalysed by L-serine dehydratase: sdhA (NCTC13766_00014), sdhB (NCTC13766_00015).
  Ammonia => Carbamoyl phosphate. ATP + Ammonia + HCO3- <=> ADP + Carbamoyl phosphate + H2O (R00150, EC 2.7.2.2). Catalysed by carbamate kinase: arcC1 (NCTC13766_02309).
  Links beta-D-Glucose and D-Glucono-1,5-lactone. beta-D-Glucose + NAD+ <=> D-Glucono-1,5-lactone + NADH + H+ (R01520, EC 1.1.1.47). Catalysed by glucose 1-dehydrogenase: fabG_2 (NCTC13766_00994).
  Links beta-D-Glucose and D-Glucono-1,5-lactone. beta-D-Glucose + NADP+ <=> D-Glucono-1,5-lactone + NADPH + H+ (R01521, EC 1.1.1.47). Catalysed by glucose 1-dehydrogenase: fabG_2.

This pathway is Carbon metabolism - Streptococcus urinalis.
KEGG pathway surn01200
Class: Pathway map

Carbon metabolism is the most basic aspect of life. This map presents an overall view of central carbon metabolism, where the number of carbons is shown for each compound denoted by a circle, excluding a cofactor (CoA, CoM, THF, or THMPT) that is replaced by an asterisk. The map contains carbon utilization pathways of glycolysis (map00010), pentose phosphate pathway (map00030), and citrate cycle (map00020), and six known carbon fixation pathways (map00710 and map00720) as well as some pathways of methane metabolism (map00680). The six carbon fixation pathways are: (1) reductive pentose phosphate cycle (Calvin cycle) in plants and cyanobacteria that perform oxygenic photosynthesis, (2) reductive citrate cycle in photosynthetic green sulfur bacteria and some chemolithoautotrophs, (3) 3-hydroxypropionate bi-cycle in photosynthetic green nonsulfur bacteria, two variants of 4-hydroxybutyrate pathways in Crenarchaeota called (4) hydroxypropionate-hydroxybutyrate cycle and (5) dicarboxylate-hydroxybutyrate cycle, and (6) reductive acetyl-CoA pathway in methanogenic bacteria.

Modules complete in this genome:
  Serine biosynthesis, glycerate-3P => serine (M00020)
  Cysteine biosynthesis, serine => cysteine (M00021)
  Glycolysis, core module involving three-carbon compounds (M00002)
  PRPP biosynthesis, ribose-5P => PRPP (M00005)
  Glycolysis (Embden-Meyerhof pathway), glucose => pyruvate (M00001)
  Pentose phosphate pathway, non-oxidative phase, fructose-6P => ribose-5P (M00007)
  Phosphate acetyltransferase-acetate kinase pathway, acetyl-CoA => acetate (M00579)
  Pyruvate oxidation, pyruvate => acetyl-CoA (M00307)
